Pseudomonas_E_yamanorum_MAG_02_testmultiplegenomes (TheMEMOLab/SalmonMicrobialGenomeAtlas_SMGA): Glycerophospholipid metabolism (part 2 of 2)
Organism: an organism or community that the file does not name
132 reactions and 21 genes.

72. Glycerophosphodiester Phosphodiesterase (Glycerophosphocholine), EC 3.1.4.2, 3.1.4.46
   sn-Glycero-3-phosphocholine + H2O → Choline + Glycerol 3-phosphate + H+  (cytosol)
   Genes: Pseudomonas_E_yamanorum_MAG_02__testmultiplegenomes.RAST.CDS.322 or Pseudomonas_E_yamanorum_MAG_02__testmultiplegenomes.RAST.CDS.4639

73. Glycerophosphodiester phosphodiesterase (Glycerophosphoserine), EC 3.1.4.46
   Glycerophosphoserine + H2O → Glycerol 3-phosphate + H+ + L-serine  (cytosol)
   Genes: Pseudomonas_E_yamanorum_MAG_02__testmultiplegenomes.RAST.CDS.4639 or Pseudomonas_E_yamanorum_MAG_02__testmultiplegenomes.RAST.CDS.322

74. anteisopentadecanoyl-CDPdiacylglycerol-serine O-phosphatidyltransferase
   CDP-1,2-dianteisopentadecanoylglycerol (12-methyl-tetradecanoyl, anteiso-C15) + L-serine → CMP + H+ + Phosphatidylserine (12-methyl-tetradecanoyl, anteiso-C15)  (cytosol)
   Genes: Pseudomonas_E_yamanorum_MAG_02__testmultiplegenomes.RAST.CDS.2330 or Pseudomonas_E_yamanorum_MAG_02__testmultiplegenomes.RAST.CDS.2968 or Pseudomonas_E_yamanorum_MAG_02__testmultiplegenomes.RAST.CDS.5019

75. anteisopentadecanoyl-phosphatidylserine decarboxylase
   H+ + Phosphatidylserine (12-methyl-tetradecanoyl, anteiso-C15) → CO2 + Phosphatidylethanolamine (12-methyl-tetradecanoyl, anteiso-C15)  (cytosol)
   Genes: Pseudomonas_E_yamanorum_MAG_02__testmultiplegenomes.RAST.CDS.799

76. anteisoheptadecanoyl-CDPdiacylglycerol-serine O-phosphatidyltransferase
   CDP-1,2-dianteisoheptadecanoylglycerol (14-methyl-hexadecanoyl, anteiso-C17) + L-serine → CMP + H+ + Phosphatidylserine (14-methyl-hexadecanoyl, anteiso-C17)  (cytosol)
   Genes: Pseudomonas_E_yamanorum_MAG_02__testmultiplegenomes.RAST.CDS.2330 or Pseudomonas_E_yamanorum_MAG_02__testmultiplegenomes.RAST.CDS.5019 or Pseudomonas_E_yamanorum_MAG_02__testmultiplegenomes.RAST.CDS.2968

77. anteisoheptadecanoyl-phosphatidylserine decarboxylase
   H+ + Phosphatidylserine (14-methyl-hexadecanoyl, anteiso-C17) → CO2 + Phosphatidylethanolamine (14-methyl-hexadecanoyl, anteiso-C17)  (cytosol)
   Genes: Pseudomonas_E_yamanorum_MAG_02__testmultiplegenomes.RAST.CDS.799

78. isotetradecanoyl-CDPdiacylglycerol-serine O-phosphatidyltransferase
   CDP-1,2-diisotetradecanoylglycerol (12-methyl-tridecanoyl, iso-C14) + L-serine → CMP + H+ + Phosphatidylserine (12-methyl-tridecanoyl, iso-C14)  (cytosol)
   Genes: Pseudomonas_E_yamanorum_MAG_02__testmultiplegenomes.RAST.CDS.2968 or Pseudomonas_E_yamanorum_MAG_02__testmultiplegenomes.RAST.CDS.5019 or Pseudomonas_E_yamanorum_MAG_02__testmultiplegenomes.RAST.CDS.2330

79. isotetradecanoyl-phosphatidylserine decarboxylase
   H+ + Phosphatidylserine (12-methyl-tridecanoyl, iso-C14) → CO2 + Phosphatidylethanolamine (12-methyl-tridecanoyl, iso-C14)  (cytosol)
   Genes: Pseudomonas_E_yamanorum_MAG_02__testmultiplegenomes.RAST.CDS.799

80. isopentadecanoyl-CDPdiacylglycerol-serine O-phosphatidyltransferase
   CDP-1,2-diisopentadecanoylglycerol (13-methyl-tetradecanoyl, iso-C15) + L-serine → CMP + H+ + Phosphatidylserine (13-methyl-tetradecanoyl, iso-C15)  (cytosol)
   Genes: Pseudomonas_E_yamanorum_MAG_02__testmultiplegenomes.RAST.CDS.2968 or Pseudomonas_E_yamanorum_MAG_02__testmultiplegenomes.RAST.CDS.5019 or Pseudomonas_E_yamanorum_MAG_02__testmultiplegenomes.RAST.CDS.2330

81. isopentadecanoyl-phosphatidylserine decarboxylase
   H+ + Phosphatidylserine (13-methyl-tetradecanoyl, iso-C15) → CO2 + Phosphatidylethanolamine (13-methyl-tetradecanoyl, iso-C15)  (cytosol)
   Genes: Pseudomonas_E_yamanorum_MAG_02__testmultiplegenomes.RAST.CDS.799

82. isohexadecanoyl-CDPdiacylglycerol-serine O-phosphatidyltransferase
   CDP-1,2-diisohexadecanoylglycerol (14-methyl-pentadecanoyl, iso-C16) + L-serine → CMP + H+ + Phosphatidylserine (14-methyl-pentadecanoyl, iso-C16)  (cytosol)
   Genes: Pseudomonas_E_yamanorum_MAG_02__testmultiplegenomes.RAST.CDS.2330 or Pseudomonas_E_yamanorum_MAG_02__testmultiplegenomes.RAST.CDS.5019 or Pseudomonas_E_yamanorum_MAG_02__testmultiplegenomes.RAST.CDS.2968

83. isohexadecanoyl-phosphatidylserine decarboxylase
   H+ + Phosphatidylserine (14-methyl-pentadecanoyl, iso-C16) → CO2 + Phosphatidylethanolamine (14-methyl-pentadecanoyl, iso-C16)  (cytosol)
   Genes: Pseudomonas_E_yamanorum_MAG_02__testmultiplegenomes.RAST.CDS.799

84. isoheptadecanoyl-CDPdiacylglycerol-serine O-phosphatidyltransferase
   CDP-1,2-diisoheptadecanoylglycerol (15-methyl-hexadecanoyl, iso-C17) + L-serine → CMP + H+ + Phosphatidylserine (15-methyl-hexadecanoyl, iso-C17)  (cytosol)
   Genes: Pseudomonas_E_yamanorum_MAG_02__testmultiplegenomes.RAST.CDS.2330 or Pseudomonas_E_yamanorum_MAG_02__testmultiplegenomes.RAST.CDS.2968 or Pseudomonas_E_yamanorum_MAG_02__testmultiplegenomes.RAST.CDS.5019

85. isoheptadecanoyl-phosphatidylserine decarboxylase
   H+ + Phosphatidylserine (15-methyl-hexadecanoyl, iso-C17) → CO2 + Phosphatidylethanolamine (15-methyl-hexadecanoyl, iso-C17)  (cytosol)
   Genes: Pseudomonas_E_yamanorum_MAG_02__testmultiplegenomes.RAST.CDS.799

86. anteisoheptadecanoyl-Diacylglycerol kinase
   1,2-Dianteisoheptadecanoyl-sn-glycerol + ATP → ADP + H+ + 1,2-dianteisoheptadecanoyl-sn-glycerol 3-phosphate (14-methyl-hexadecanoyl, anteiso-C17)  (cytosol)
   Genes: Pseudomonas_E_yamanorum_MAG_02__testmultiplegenomes.RAST.CDS.2512

87. anteisoheptadecanoyl-phosphatidate cytidylyltransferase
   CTP + H+ + 1,2-dianteisoheptadecanoyl-sn-glycerol 3-phosphate (14-methyl-hexadecanoyl, anteiso-C17) → CDP-1,2-dianteisoheptadecanoylglycerol (14-methyl-hexadecanoyl, anteiso-C17) + Diphosphate  (cytosol)
   Genes: Pseudomonas_E_yamanorum_MAG_02__testmultiplegenomes.RAST.CDS.4987

88. anteisopentadecanoyl-Diacylglycerol kinase
   1,2-Dianteisopentadecanoyl-sn-glycerol + ATP → ADP + H+ + 1,2-dianteisopentadecanoyl-sn-glycerol 3-phosphate (12-methyl-tetradecanoyl, anteiso-C15)  (cytosol)
   Genes: Pseudomonas_E_yamanorum_MAG_02__testmultiplegenomes.RAST.CDS.2512

89. anteisopentadecanoyl-phosphatidate cytidylyltransferase
   CTP + H+ + 1,2-dianteisopentadecanoyl-sn-glycerol 3-phosphate (12-methyl-tetradecanoyl, anteiso-C15) → CDP-1,2-dianteisopentadecanoylglycerol (12-methyl-tetradecanoyl, anteiso-C15) + Diphosphate  (cytosol)
   Genes: Pseudomonas_E_yamanorum_MAG_02__testmultiplegenomes.RAST.CDS.4987

90. isoheptadecanoyl-Diacylglycerol kinase
   1,2-Diisoheptadecanoyl-sn-glycerol + ATP → ADP + H+ + 1,2-diisoheptadecanoyl-sn-glycerol 3-phosphate (15-methyl-hexadecanoyl, iso-C17)  (cytosol)
   Genes: Pseudomonas_E_yamanorum_MAG_02__testmultiplegenomes.RAST.CDS.2512

91. isoheptadecanoyl-phosphatidate cytidylyltransferase
   CTP + H+ + 1,2-diisoheptadecanoyl-sn-glycerol 3-phosphate (15-methyl-hexadecanoyl, iso-C17) → CDP-1,2-diisoheptadecanoylglycerol (15-methyl-hexadecanoyl, iso-C17) + Diphosphate  (cytosol)
   Genes: Pseudomonas_E_yamanorum_MAG_02__testmultiplegenomes.RAST.CDS.4987

92. isohexadecanoyl-Diacylglycerol kinase
   1,2-Diisohexadecanoyl-sn-glycerol + ATP → ADP + H+ + 1,2-diisohexadecanoyl-sn-glycerol 3-phosphate (14-methyl-pentadecanoyl, iso-C16)  (cytosol)
   Genes: Pseudomonas_E_yamanorum_MAG_02__testmultiplegenomes.RAST.CDS.2512

93. isohexadecanoyl-phosphatidate cytidylyltransferase
   CTP + H+ + 1,2-diisohexadecanoyl-sn-glycerol 3-phosphate (14-methyl-pentadecanoyl, iso-C16) → CDP-1,2-diisohexadecanoylglycerol (14-methyl-pentadecanoyl, iso-C16) + Diphosphate  (cytosol)
   Genes: Pseudomonas_E_yamanorum_MAG_02__testmultiplegenomes.RAST.CDS.4987

94. isopentadecanoyl-Diacylglycerol kinase
   1,2-Diisopentadecanoyl-sn-glycerol + ATP → ADP + H+ + 1,2-diisopentadecanoyl-sn-glycerol 3-phosphate (13-methyl-tetradecanoyl, iso-C15)  (cytosol)
   Genes: Pseudomonas_E_yamanorum_MAG_02__testmultiplegenomes.RAST.CDS.2512

95. isopentadecanoyl-phosphatidate cytidylyltransferase
   CTP + H+ + 1,2-diisopentadecanoyl-sn-glycerol 3-phosphate (13-methyl-tetradecanoyl, iso-C15) → CDP-1,2-diisopentadecanoylglycerol (13-methyl-tetradecanoyl, iso-C15) + Diphosphate  (cytosol)
   Genes: Pseudomonas_E_yamanorum_MAG_02__testmultiplegenomes.RAST.CDS.4987

96. isotetradecanoyl-Diacylglycerol kinase
   1,2-Diisotetradecanoyl-sn-glycerol + ATP → ADP + H+ + 1,2-diisotetradecanoyl-sn-glycerol 3-phosphate (12-methyl-tridecanoyl, iso-C14)  (cytosol)
   Genes: Pseudomonas_E_yamanorum_MAG_02__testmultiplegenomes.RAST.CDS.2512

97. isotetradecanoyl-phosphatidate cytidylyltransferase
   CTP + H+ + 1,2-diisotetradecanoyl-sn-glycerol 3-phosphate (12-methyl-tridecanoyl, iso-C14) → CDP-1,2-diisotetradecanoylglycerol (12-methyl-tridecanoyl, iso-C14) + Diphosphate  (cytosol)
   Genes: Pseudomonas_E_yamanorum_MAG_02__testmultiplegenomes.RAST.CDS.4987

98. Lysophospholipase L1 (2-acylglycerophosphoethanolamine, n-C12:0)
   1-Acyl-sn-glycero-3-phosphoethanolamine (n-C12:0) + H2O → laurate + sn-Glycero-3-phosphoethanolamine + H+  (cytosol)
   Genes: Pseudomonas_E_yamanorum_MAG_02__testmultiplegenomes.RAST.CDS.3213 or Pseudomonas_E_yamanorum_MAG_02__testmultiplegenomes.RAST.CDS.352

99. Glycerophosphodiester phosphodiesterase (Glycerophosphoethanolamine), EC 3.1.4.2, 3.1.4.46
   sn-Glycero-3-phosphoethanolamine + H2O → Ethanolamine + Glycerol 3-phosphate + H+  (cytosol)
   Genes: Pseudomonas_E_yamanorum_MAG_02__testmultiplegenomes.RAST.CDS.322 or Pseudomonas_E_yamanorum_MAG_02__testmultiplegenomes.RAST.CDS.4639

100. Lysophospholipase L1 (2-acylglycerophosphoethanolamine, n-C14:0)
   1-Acyl-sn-glycero-3-phosphoethanolamine (n-C14:0) + H2O → sn-Glycero-3-phosphoethanolamine + H+ + tetradecanoate (n-C14:0)  (cytosol)
   Genes: Pseudomonas_E_yamanorum_MAG_02__testmultiplegenomes.RAST.CDS.352 or Pseudomonas_E_yamanorum_MAG_02__testmultiplegenomes.RAST.CDS.3213

101. Lysophospholipase L1 (2-acylglycerophosphoethanolamine, n-C14:1)
   1-Acyl-sn-glycero-3-phosphoethanolamine (n-C14:1) + H2O → sn-Glycero-3-phosphoethanolamine + H+ + tetradecenoate (n-C14:1)  (cytosol)
   Genes: Pseudomonas_E_yamanorum_MAG_02__testmultiplegenomes.RAST.CDS.352 or Pseudomonas_E_yamanorum_MAG_02__testmultiplegenomes.RAST.CDS.3213

102. Lysophospholipase L1 (2-acylglycerophosphoethanolamine, n-C16:0)
   1-Acyl-sn-glycero-3-phosphoethanolamine (n-C16:0) + H2O → sn-Glycero-3-phosphoethanolamine + H+ + Hexadecanoate (n-C16:0)  (cytosol)
   Genes: Pseudomonas_E_yamanorum_MAG_02__testmultiplegenomes.RAST.CDS.352 or Pseudomonas_E_yamanorum_MAG_02__testmultiplegenomes.RAST.CDS.3213

103. Lysophospholipase L1 (2-acylglycerophosphoethanolamine, n-C16:1)
   1-Acyl-sn-glycero-3-phosphoethanolamine (n-C16:1) + H2O → sn-Glycero-3-phosphoethanolamine + H+ + Hexadecenoate (n-C16:1)  (cytosol)
   Genes: Pseudomonas_E_yamanorum_MAG_02__testmultiplegenomes.RAST.CDS.352 or Pseudomonas_E_yamanorum_MAG_02__testmultiplegenomes.RAST.CDS.3213

104. Lysophospholipase L1 (2-acylglycerophosphoglycerol, n-C12:0)
   1-Acyl-sn-glycero-3-phosphoglycerol (n-C12:0) + H2O → laurate + Glycerophosphoglycerol + H+  (cytosol)
   Genes: Pseudomonas_E_yamanorum_MAG_02__testmultiplegenomes.RAST.CDS.352 or Pseudomonas_E_yamanorum_MAG_02__testmultiplegenomes.RAST.CDS.3213

105. Glycerophosphodiester phosphodiesterase (Glycerophosphoglycerol), EC 3.1.4.46
   Glycerophosphoglycerol + H2O → Glycerol 3-phosphate + Glycerol + H+  (cytosol)
   Genes: Pseudomonas_E_yamanorum_MAG_02__testmultiplegenomes.RAST.CDS.4639 or Pseudomonas_E_yamanorum_MAG_02__testmultiplegenomes.RAST.CDS.322

106. Lysophospholipase L1 (2-acylglycerophosphoglycerol, n-C14:0)
   1-Acyl-sn-glycero-3-phosphoglycerol (n-C14:0) + H2O → Glycerophosphoglycerol + H+ + tetradecanoate (n-C14:0)  (cytosol)
   Genes: Pseudomonas_E_yamanorum_MAG_02__testmultiplegenomes.RAST.CDS.3213 or Pseudomonas_E_yamanorum_MAG_02__testmultiplegenomes.RAST.CDS.352

107. Lysophospholipase L1 (2-acylglycerophosphoglycerol, n-C14:1)
   1-Acyl-sn-glycero-3-phosphoglycerol (n-C14:1) + H2O → Glycerophosphoglycerol + H+ + tetradecenoate (n-C14:1)  (cytosol)
   Genes: Pseudomonas_E_yamanorum_MAG_02__testmultiplegenomes.RAST.CDS.352 or Pseudomonas_E_yamanorum_MAG_02__testmultiplegenomes.RAST.CDS.3213

108. Lysophospholipase L1 (2-acylglycerophosphoglycerol, n-C16:0)
   1-Acyl-sn-glycero-3-phosphoglycerol (n-C16:0) + H2O → Glycerophosphoglycerol + H+ + Hexadecanoate (n-C16:0)  (cytosol)
   Genes: Pseudomonas_E_yamanorum_MAG_02__testmultiplegenomes.RAST.CDS.3213 or Pseudomonas_E_yamanorum_MAG_02__testmultiplegenomes.RAST.CDS.352

109. Lysophospholipase L1 (2-acylglycerophosphoglycerol, n-C16:1)
   1-Acyl-sn-glycero-3-phosphoglycerol (n-C16:1) + H2O → Glycerophosphoglycerol + H+ + Hexadecenoate (n-C16:1)  (cytosol)
   Genes: Pseudomonas_E_yamanorum_MAG_02__testmultiplegenomes.RAST.CDS.3213 or Pseudomonas_E_yamanorum_MAG_02__testmultiplegenomes.RAST.CDS.352

110. Lysophospholipase L1 (2-acylglycerophosphoglycerol, n-C18:0)
   1-Acyl-sn-glycero-3-phosphoglycerol (n-C18:0) + H2O → Glycerophosphoglycerol + H+ + octadecanoate (n-C18:0)  (cytosol)
   Genes: Pseudomonas_E_yamanorum_MAG_02__testmultiplegenomes.RAST.CDS.352 or Pseudomonas_E_yamanorum_MAG_02__testmultiplegenomes.RAST.CDS.3213

111. Lysophospholipase L1 (2-acylglycerophosphoglycerol, n-C18:1)
   1-Acyl-sn-glycero-3-phosphoglycerol (n-C18:1) + H2O → Glycerophosphoglycerol + H+ + octadecenoate (n-C18:1)  (cytosol)
   Genes: Pseudomonas_E_yamanorum_MAG_02__testmultiplegenomes.RAST.CDS.352 or Pseudomonas_E_yamanorum_MAG_02__testmultiplegenomes.RAST.CDS.3213

112. Lysophospholipase L2 (2-acylglycerophosphotidate, n-C12:0), EC 3.1.1.5
   2-dodecanoyl-sn-glycerol 3-phosphate + H2O → laurate + Glycerol 3-phosphate + 2 H+  (cytosol)
   Genes: Pseudomonas_E_yamanorum_MAG_02__testmultiplegenomes.RAST.CDS.352 or Pseudomonas_E_yamanorum_MAG_02__testmultiplegenomes.RAST.CDS.3213

113. Lysophospholipase L2 (2-acylglycerophosphotidate, n-C14:0), EC 3.1.1.5
   2-tetradecanoyl-sn-glycerol 3-phosphate + H2O → Glycerol 3-phosphate + 2 H+ + tetradecanoate (n-C14:0)  (cytosol)
   Genes: Pseudomonas_E_yamanorum_MAG_02__testmultiplegenomes.RAST.CDS.3213 or Pseudomonas_E_yamanorum_MAG_02__testmultiplegenomes.RAST.CDS.352

114. Lysophospholipase L2 (2-acylglycerophosphotidate, n-C14:1), EC 3.1.1.5
   2-tetradec-7-enoyl-sn-glycerol 3-phosphate + H2O → Glycerol 3-phosphate + 2 H+ + tetradecenoate (n-C14:1)  (cytosol)
   Genes: Pseudomonas_E_yamanorum_MAG_02__testmultiplegenomes.RAST.CDS.3213 or Pseudomonas_E_yamanorum_MAG_02__testmultiplegenomes.RAST.CDS.352

115. Lysophospholipase L2 (2-acylglycerophosphotidate, n-C16:0), EC 3.1.1.5
   2-hexadecanoyl-sn-glycerol 3-phosphate + H2O → Glycerol 3-phosphate + 2 H+ + Hexadecanoate (n-C16:0)  (cytosol)
   Genes: Pseudomonas_E_yamanorum_MAG_02__testmultiplegenomes.RAST.CDS.3213 or Pseudomonas_E_yamanorum_MAG_02__testmultiplegenomes.RAST.CDS.352

116. Lysophospholipase L2 (2-acylglycerophosphotidate, n-C16:1)
   2-hexadec-9-enoyl-sn-glycerol 3-phosphate + H2O → Glycerol 3-phosphate + 2 H+ + Hexadecenoate (n-C16:1)  (cytosol)
   Genes: Pseudomonas_E_yamanorum_MAG_02__testmultiplegenomes.RAST.CDS.352 or Pseudomonas_E_yamanorum_MAG_02__testmultiplegenomes.RAST.CDS.3213

117. Lysophospholipase L2 (2-acylglycerophosphotidate, n-C18:0), EC 3.1.1.5
   2-octadecanoyl-sn-glycerol 3-phosphate + H2O → Glycerol 3-phosphate + 2 H+ + octadecanoate (n-C18:0)  (cytosol)
   Genes: Pseudomonas_E_yamanorum_MAG_02__testmultiplegenomes.RAST.CDS.3213 or Pseudomonas_E_yamanorum_MAG_02__testmultiplegenomes.RAST.CDS.352

118. Lysophospholipase L2 (2-acylglycerophosphotidate, n-C18:1)
   2-octadec-11-enoyl-sn-glycerol 3-phosphate + H2O → Glycerol 3-phosphate + 2 H+ + octadecenoate (n-C18:1)  (cytosol)
   Genes: Pseudomonas_E_yamanorum_MAG_02__testmultiplegenomes.RAST.CDS.3213 or Pseudomonas_E_yamanorum_MAG_02__testmultiplegenomes.RAST.CDS.352

119. Lysophospholipase L2 (2-acylglycerophosphoethanolamine, n-C12:0)
   2-Acyl-sn-glycero-3-phosphoethanolamine (n-C12:0) + H2O → laurate + sn-Glycero-3-phosphoethanolamine + H+  (cytosol)
   Genes: Pseudomonas_E_yamanorum_MAG_02__testmultiplegenomes.RAST.CDS.3213 or Pseudomonas_E_yamanorum_MAG_02__testmultiplegenomes.RAST.CDS.352

120. Lysophospholipase L2 (2-acylglycerophosphoethanolamine, n-C14:0)
   2-Acyl-sn-glycero-3-phosphoethanolamine (n-C14:0) + H2O → sn-Glycero-3-phosphoethanolamine + H+ + tetradecanoate (n-C14:0)  (cytosol)
   Genes: Pseudomonas_E_yamanorum_MAG_02__testmultiplegenomes.RAST.CDS.352 or Pseudomonas_E_yamanorum_MAG_02__testmultiplegenomes.RAST.CDS.3213

121. Lysophospholipase L2 (2-acylglycerophosphoethanolamine, n-C14:1)
   2-Acyl-sn-glycero-3-phosphoethanolamine (n-C14:1) + H2O → sn-Glycero-3-phosphoethanolamine + H+ + tetradecenoate (n-C14:1)  (cytosol)
   Genes: Pseudomonas_E_yamanorum_MAG_02__testmultiplegenomes.RAST.CDS.352 or Pseudomonas_E_yamanorum_MAG_02__testmultiplegenomes.RAST.CDS.3213

122. Lysophospholipase L2 (2-acylglycerophosphoethanolamine, n-C16:0), EC 3.1.1.5
   2-Acyl-sn-glycero-3-phosphoethanolamine (n-C16:0) + H2O → sn-Glycero-3-phosphoethanolamine + H+ + Hexadecanoate (n-C16:0)  (cytosol)
   Genes: Pseudomonas_E_yamanorum_MAG_02__testmultiplegenomes.RAST.CDS.3213 or Pseudomonas_E_yamanorum_MAG_02__testmultiplegenomes.RAST.CDS.352

123. Lysophospholipase L2 (2-acylglycerophosphoethanolamine, n-C16:1)
   2-Acyl-sn-glycero-3-phosphoethanolamine (n-C16:1) + H2O → sn-Glycero-3-phosphoethanolamine + H+ + Hexadecenoate (n-C16:1)  (cytosol)
   Genes: Pseudomonas_E_yamanorum_MAG_02__testmultiplegenomes.RAST.CDS.352 or Pseudomonas_E_yamanorum_MAG_02__testmultiplegenomes.RAST.CDS.3213

124. Lysophospholipase L2 (2-acylglycerophosphoethanolamine, n-C18:0), EC 3.1.1.5
   2-Acyl-sn-glycero-3-phosphoethanolamine (n-C18:0) + H2O → sn-Glycero-3-phosphoethanolamine + H+ + octadecanoate (n-C18:0)  (cytosol)
   Genes: Pseudomonas_E_yamanorum_MAG_02__testmultiplegenomes.RAST.CDS.3213 or Pseudomonas_E_yamanorum_MAG_02__testmultiplegenomes.RAST.CDS.352

125. Lysophospholipase L2 (2-acylglycerophosphoethanolamine, n-C18:1)
   2-Acyl-sn-glycero-3-phosphoethanolamine (n-C18:1) + H2O → sn-Glycero-3-phosphoethanolamine + H+ + octadecenoate (n-C18:1)  (cytosol)
   Genes: Pseudomonas_E_yamanorum_MAG_02__testmultiplegenomes.RAST.CDS.352 or Pseudomonas_E_yamanorum_MAG_02__testmultiplegenomes.RAST.CDS.3213

126. Lysophospholipase L2 (2-acylglycerophosphoglycerol, n-C12:0)
   2-Acyl-sn-glycero-3-phosphoglycerol (n-C12:0) + H2O → laurate + Glycerophosphoglycerol + H+  (cytosol)
   Genes: Pseudomonas_E_yamanorum_MAG_02__testmultiplegenomes.RAST.CDS.3213 or Pseudomonas_E_yamanorum_MAG_02__testmultiplegenomes.RAST.CDS.352

127. Lysophospholipase L2 (2-acylglycerophosphoglycerol, n-C14:0)
   2-Acyl-sn-glycero-3-phosphoglycerol (n-C14:0) + H2O → Glycerophosphoglycerol + H+ + tetradecanoate (n-C14:0)  (cytosol)
   Genes: Pseudomonas_E_yamanorum_MAG_02__testmultiplegenomes.RAST.CDS.3213 or Pseudomonas_E_yamanorum_MAG_02__testmultiplegenomes.RAST.CDS.352

128. Lysophospholipase L2 (2-acylglycerophosphoglycerol, n-C14:1)
   2-Acyl-sn-glycero-3-phosphoglycerol (n-C14:1) + H2O → Glycerophosphoglycerol + H+ + tetradecenoate (n-C14:1)  (cytosol)
   Genes: Pseudomonas_E_yamanorum_MAG_02__testmultiplegenomes.RAST.CDS.352 or Pseudomonas_E_yamanorum_MAG_02__testmultiplegenomes.RAST.CDS.3213

129. Lysophospholipase L2 (2-acylglycerophosphoglycerol, n-C16:0)
   2-Acyl-sn-glycero-3-phosphoglycerol (n-C16:0) + H2O → Glycerophosphoglycerol + H+ + Hexadecanoate (n-C16:0)  (cytosol)
   Genes: Pseudomonas_E_yamanorum_MAG_02__testmultiplegenomes.RAST.CDS.352 or Pseudomonas_E_yamanorum_MAG_02__testmultiplegenomes.RAST.CDS.3213

130. Lysophospholipase L2 (2-acylglycerophosphoglycerol, n-C16:1)
   2-Acyl-sn-glycero-3-phosphoglycerol (n-C16:1) + H2O → Glycerophosphoglycerol + H+ + Hexadecenoate (n-C16:1)  (cytosol)
   Genes: Pseudomonas_E_yamanorum_MAG_02__testmultiplegenomes.RAST.CDS.3213 or Pseudomonas_E_yamanorum_MAG_02__testmultiplegenomes.RAST.CDS.352

131. Lysophospholipase L2 (2-acylglycerophosphoglycerol, n-C18:0)
   2-Acyl-sn-glycero-3-phosphoglycerol (n-C18:0) + H2O → Glycerophosphoglycerol + H+ + octadecanoate (n-C18:0)  (cytosol)
   Genes: Pseudomonas_E_yamanorum_MAG_02__testmultiplegenomes.RAST.CDS.3213 or Pseudomonas_E_yamanorum_MAG_02__testmultiplegenomes.RAST.CDS.352

132. Lysophospholipase L2 (2-acylglycerophosphoglycerol, n-C18:1)
   2-Acyl-sn-glycero-3-phosphoglycerol (n-C18:1) + H2O → Glycerophosphoglycerol + H+ + octadecenoate (n-C18:1)  (cytosol)
   Genes: Pseudomonas_E_yamanorum_MAG_02__testmultiplegenomes.RAST.CDS.3213 or Pseudomonas_E_yamanorum_MAG_02__testmultiplegenomes.RAST.CDS.352